One subsystem of Erwinia_amylovora_CFBP1430_SEED_model (roschlec/phdproject), a genome-scale metabolic model of Erwinia amylovora CFBP1430: 9 reactions and 16 genes.
The model file names no subsystems; reactions are grouped by the subsystem or pathway that their identifiers have in BiGG, VMH, KEGG or MetaCyc, so a group may be only a fragment of its pathway.

1. glycine oxidase, EC 1.4.3.19
   Glycine → 3 H+ + Iminoglycine  (cytosol_0)
   Genes: fig|665029.12.peg.3696 or fig|665029.12.peg.3734

2. Thiamin hydrolase, EC 3.5.99.2
   H2O + Thiamin → H+ + Toxopyrimidine + 4-Methyl-5--2-hydroxyethyl-thiazole  (cytosol_0)
   Genes: fig|665029.12.peg.1132 or fig|665029.12.peg.4886

3. ATP:4-amino-5-hydroxymethyl-2-methylpyrimidine 5-phosphotransferase, EC 2.7.1.49
   ATP + Toxopyrimidine ⇌ ADP + H+ + 4-Amino-5-phosphomethyl-2-methylpyrimidine  (cytosol_0)
   Genes: fig|665029.12.peg.2252 or fig|665029.12.peg.6006

4. ATP:4-amino-2-methyl-5-phosphomethylpyrimidine phosphotransferase, EC 2.7.4.7
   ATP + H+ + 4-Amino-5-phosphomethyl-2-methylpyrimidine ⇌ ADP + 4-Amino-2-methyl-5-diphosphomethylpyrimidine  (cytosol_0)
   Genes: fig|665029.12.peg.6006 or fig|665029.12.peg.2252

5. 2 methyl 4 amino 5 hydroxymethylpyrimidine diphosphate 4 methyl 5 2 phosphoethyl thiazole 2 methyl 4 aminopyridine 5 methenyltransferase, EC 2.5.1.3
   4-Methyl-5--2-phosphoethyl-thiazole + 4-Amino-2-methyl-5-diphosphomethylpyrimidine ⇌ PPi + Thiamine phosphate  (cytosol_0)
   Genes: fig|665029.12.peg.4009 or fig|665029.12.peg.255

6. ATP:thiamin-phosphate phosphotransferase, EC 2.7.4.16
   ATP + H+ + Thiamine phosphate ⇌ ADP + TPP  (cytosol_0)
   Genes: fig|665029.12.peg.4710 or fig|665029.12.peg.956

7. ATP:thiamine phosphotransferase, EC 2.7.1.89
   ATP + Thiamin ⇌ ADP + H+ + Thiamine phosphate  (cytosol_0)
   Genes: fig|665029.12.peg.5230 or fig|665029.12.peg.1476

8. ATP:4-methyl-5-(2-hydroxyethyl)-thiazole 2-phosphotransferase, EC 2.7.1.50
   ATP + 4-Methyl-5--2-hydroxyethyl-thiazole ⇌ ADP + H+ + 4-Methyl-5--2-phosphoethyl-thiazole  (cytosol_0)
   Genes: fig|665029.12.peg.2253 or fig|665029.12.peg.6007

9. 1-Deoxy-D-xylulose-5-phosphate pyruvate-lyase (carboxylating), EC 2.2.1.7
   Pyruvate + H+ + Glyceraldehyde3-phosphate → CO2 + 1-deoxy-D-xylulose5-phosphate  (cytosol_0)
   Genes: fig|665029.12.peg.4712 or fig|665029.12.peg.958

Genes: fig|665029.12.peg.4009, fig|665029.12.peg.255, fig|665029.12.peg.2252, fig|665029.12.peg.6006, fig|665029.12.peg.3696, fig|665029.12.peg.3734, fig|665029.12.peg.1132, fig|665029.12.peg.4886, fig|665029.12.peg.4712, fig|665029.12.peg.958, fig|665029.12.peg.2253, fig|665029.12.peg.6007, fig|665029.12.peg.4710, fig|665029.12.peg.956, fig|665029.12.peg.5230, fig|665029.12.peg.1476

Subsystem: Thiamine metabolism